# Degradation of aromatic compounds - Oricola thermophila
KEGG pathway orm01220
Organism: Oricola thermophila (Prokaryotes > Bacteria > Alphaproteobacteria > Oricola)
Derived from the reference map by orthology, which does not show that the pathway is active here.
Class: Pathway map

[Homoprotocatechuate degradation, homoprotocatechuate => 2-oxohept-3-enedioate (module M00533, partly present)]
1) 3,4-Dihydroxyphenylacetate => 2-Hydroxy-5-carboxymethylmuconate semialdehyde. 3,4-Dihydroxyphenylacetate + Oxygen <=> 2-Hydroxy-5-carboxymethylmuconate semialdehyde (R03303, EC 1.13.11.15). Catalysed by 3,4-dihydroxyphenylacetate 2,3-dioxygenase: hpaD (HTY61_18515).
2) 2-Hydroxy-5-carboxymethylmuconate semialdehyde => 5-Carboxymethyl-2-hydroxymuconate. 2-Hydroxy-5-carboxymethylmuconate semialdehyde + NAD+ + H2O <=> 5-Carboxymethyl-2-hydroxymuconate + NADH + H+ (R04418, EC 1.1.1.312, 1.2.1.60). Catalysed by 5-carboxymethyl-2-hydroxymuconic-semialdehyde dehydrogenase: hpaE (HTY61_18520); 2-hydroxy-4-carboxymuconate semialdehyde hemiacetal dehydrogenase: HTY61_00110.
3) 5-Carboxymethyl-2-hydroxymuconate <=> 5-Carboxy-2-oxohept-3-enedioate (R04379, EC 5.3.3.10). Catalysed by 5-carboxymethyl-2-hydroxymuconate isomerase: HTY61_18525.
4) 5-Carboxy-2-oxohept-3-enedioate => 2-Hydroxyhepta-2,4-dienedioate. Reaction R04380. No gene is listed for this step.
5) 2-Hydroxyhepta-2,4-dienedioate => 2-Oxohept-3-enedioate. Reaction R04134. No gene is listed for this step.

[Further reactions]
- trans-Cinnamate => cis-3-(3-Carboxyethenyl)-3,5-cyclohexadiene-1,2-diol. trans-Cinnamate + Oxygen + NADH + H+ <=> cis-3-(3-Carboxyethenyl)-3,5-cyclohexadiene-1,2-diol + NAD+ (R06783, EC 1.14.12.19). Catalysed by 3-phenylpropionate/trans-cinnamate dioxygenase ferredoxin reductase component: HTY61_10445.
- trans-3-Hydroxycinnamate => trans-2,3-Dihydroxycinnamate. trans-3-Hydroxycinnamate + Oxygen + NADH + H+ <=> trans-2,3-Dihydroxycinnamate + H2O + NAD+ (R06787, EC 1.14.13.127). Catalysed by 3-(3-hydroxy-phenyl)propionate hydroxylase: HTY61_18540.
- 2-Oxo-2,3-dihydrofuran-5-acetate => 3-Oxoadipate. 2-Oxo-2,3-dihydrofuran-5-acetate + H2O <=> 3-Oxoadipate (R02991, EC 3.1.1.24). Catalysed by 3-oxoadipate enol-lactonase: pcaD (HTY61_03465).
- 4-Hydroxybenzoate => 3,4-Dihydroxybenzoate. 4-Hydroxybenzoate + Oxygen + NADPH + H+ <=> 3,4-Dihydroxybenzoate + NADP+ + H2O (R01298, EC 1.14.13.2). Catalysed by p-hydroxybenzoate 3-monooxygenase: pobA (HTY61_05095).
- 2-Hydroxy-5-carboxymethylmuconate semialdehyde => 5-Carboxymethyl-2-hydroxymuconate. 2-Hydroxy-5-carboxymethylmuconate semialdehyde + NADP+ + H2O <=> 5-Carboxymethyl-2-hydroxymuconate + NADPH + H+ (R04419, EC 1.1.1.312). Catalysed by 2-hydroxy-4-carboxymuconate semialdehyde hemiacetal dehydrogenase: HTY61_00110.
- epsilon-Caprolactone => 6-Hydroxyhexanoic acid. epsilon-Caprolactone + H2O <=> 6-Hydroxyhexanoic acid (R03751, EC 3.1.1.17). Catalysed by gluconolactonase: HTY61_11625.
- 3-(3-Hydroxyphenyl)propanoic acid => 3-(2,3-Dihydroxyphenyl)propanoate. 3-(3-Hydroxyphenyl)propanoic acid + Oxygen + NADH + H+ <=> 3-(2,3-Dihydroxyphenyl)propanoate + H2O + NAD+ (R06786, EC 1.14.13.127). Catalysed by 3-(3-hydroxy-phenyl)propionate hydroxylase: HTY61_18540.
- Phenylpropanoate => cis-3-(Carboxy-ethyl)-3,5-cyclo-hexadiene-1,2-diol. Phenylpropanoate + Oxygen + NADH + H+ <=> cis-3-(Carboxy-ethyl)-3,5-cyclo-hexadiene-1,2-diol + NAD+ (R06782, EC 1.14.12.19). Catalysed by 3-phenylpropionate/trans-cinnamate dioxygenase ferredoxin reductase component: HTY61_10445.
- 1-Hydroxymethylnaphthalene => 1-Naphthaldehyde. 1-Hydroxymethylnaphthalene + NAD+ <=> 1-Naphthaldehyde + NADH + H+ (R06917, EC 1.1.1.1). Catalysed by S-(hydroxymethyl)glutathione dehydrogenase / alcohol dehydrogenase: HTY61_01025, HTY61_04505.
- (2-Naphthyl)methanol => 2-Naphthaldehyde. (2-Naphthyl)methanol + NAD+ <=> 2-Naphthaldehyde + NADH + H+ (R06927, EC 1.1.1.1). Catalysed by S-(hydroxymethyl)glutathione dehydrogenase / alcohol dehydrogenase: HTY61_01025, HTY61_04505.
